Pathway: Biosynthesis of secondary metabolites - Tolumonas auensis (part 1 of 2)
KEGG pathway tau01110
Organism: Tolumonas auensis (Prokaryotes > Bacteria > other Gammaproteobacteria > Tolumonas)
Derived from the reference map by orthology, which does not show that the pathway is active here.
Class: Pathway map

Valine/isoleucine biosynthesis, pyruvate => valine / 2-oxobutanoate => isoleucine (module M00019, complete in this genome)
Step 1: Pyruvate <=> (S)-2-Acetolactate. (S)-2-Acetolactate + CO2 <=> 2 Pyruvate (R00226, EC 2.2.1.6). Catalysed by acetolactate synthase I/III small subunit: Tola_0612; acetolactate synthase II small subunit: Tola_3091.
Step 2: (S)-2-Acetolactate <=> 3-Hydroxy-3-methyl-2-oxobutanoic acid (R05071, EC 1.1.1.86). Catalysed by ketol-acid reductoisomerase: Tola_0279.
Step 3: 3-Hydroxy-3-methyl-2-oxobutanoic acid <=> (R)-2,3-Dihydroxy-3-methylbutanoate. (R)-2,3-Dihydroxy-3-methylbutanoate + NADP+ <=> 3-Hydroxy-3-methyl-2-oxobutanoic acid + NADPH + H+ (R04440, EC 1.1.1.86). Catalysed by ketol-acid reductoisomerase: Tola_0279.
* Alternative to steps 2-3: (S)-2-Acetolactate => (R)-2,3-Dihydroxy-3-methylbutanoate. (R)-2,3-Dihydroxy-3-methylbutanoate + NADP+ <=> (S)-2-Acetolactate + NADPH + H+ (R04439, EC 1.1.1.86). Catalysed by ketol-acid reductoisomerase: Tola_0279.
Step 4: (R)-2,3-Dihydroxy-3-methylbutanoate <=> 3-Methyl-2-oxobutanoic acid. (R)-2,3-Dihydroxy-3-methylbutanoate <=> 3-Methyl-2-oxobutanoic acid + H2O (R04441, EC 4.2.1.9). Catalysed by dihydroxy-acid dehydratase: Tola_3093.
Step 5: 3-Methyl-2-oxobutanoic acid <=> L-Valine. L-Valine + 2-Oxoglutarate <=> 3-Methyl-2-oxobutanoic acid + L-Glutamate (R01214, EC 2.6.1.42). Catalysed by branched-chain amino acid aminotransferase: Tola_3092.
Step 6: New starting compound: 2-Oxobutanoate <=> (S)-2-Aceto-2-hydroxybutanoate. Pyruvate + 2-Oxobutanoate <=> (S)-2-Aceto-2-hydroxybutanoate + CO2 (R08648, EC 2.2.1.6). Catalysed by acetolactate synthase I/III small subunit: Tola_0612; acetolactate synthase II small subunit: Tola_3091.
Step 7: (S)-2-Aceto-2-hydroxybutanoate <=> (R)-3-Hydroxy-3-methyl-2-oxopentanoate (R05069, EC 1.1.1.86). Catalysed by ketol-acid reductoisomerase: Tola_0279.
Step 8: (R)-3-Hydroxy-3-methyl-2-oxopentanoate <=> (R)-2,3-Dihydroxy-3-methylpentanoate. (R)-2,3-Dihydroxy-3-methylpentanoate + NADP+ <=> (R)-3-Hydroxy-3-methyl-2-oxopentanoate + NADPH + H+ (R05068, EC 1.1.1.86). Catalysed by ketol-acid reductoisomerase: Tola_0279.
Step 9: (R)-2,3-Dihydroxy-3-methylpentanoate <=> (S)-3-Methyl-2-oxopentanoic acid. (R)-2,3-Dihydroxy-3-methylpentanoate <=> (S)-3-Methyl-2-oxopentanoic acid + H2O (R05070, EC 4.2.1.9). Catalysed by dihydroxy-acid dehydratase: Tola_3093.
Step 10: (S)-3-Methyl-2-oxopentanoic acid <=> L-Isoleucine. L-Isoleucine + 2-Oxoglutarate <=> (S)-3-Methyl-2-oxopentanoic acid + L-Glutamate (R02199, EC 2.6.1.42). Catalysed by branched-chain amino acid aminotransferase: Tola_3092.

Histidine biosynthesis, PRPP => histidine (module M00026, complete in this genome)
Step 1: 5-Phospho-alpha-D-ribose 1-diphosphate <=> 1-(5-Phospho-D-ribosyl)-ATP. 1-(5-Phospho-D-ribosyl)-ATP + Diphosphate <=> ATP + 5-Phospho-alpha-D-ribose 1-diphosphate (R01071, EC 2.4.2.17). Catalysed by ATP phosphoribosyltransferase: Tola_1735.
Step 2: 1-(5-Phospho-D-ribosyl)-ATP <=> Phosphoribosyl-AMP. 1-(5-Phospho-D-ribosyl)-ATP + H2O <=> Phosphoribosyl-AMP + Diphosphate (R04035, EC 3.6.1.31). Catalysed by phosphoribosyl-AMP cyclohydrolase / phosphoribosyl-ATP pyrophosphohydrolase: Tola_1742.
Step 3: Phosphoribosyl-AMP <=> 5-(5-Phospho-D-ribosylaminoformimino)-1-(5-phosphoribosyl)-imidazole-4-carboxamide. Phosphoribosyl-AMP + H2O <=> 5-(5-Phospho-D-ribosylaminoformimino)-1-(5-phosphoribosyl)-imidazole-4-carboxamide (R04037, EC 3.5.4.19). Catalysed by phosphoribosyl-AMP cyclohydrolase / phosphoribosyl-ATP pyrophosphohydrolase: Tola_1742.
Step 4: 5-(5-Phospho-D-ribosylaminoformimino)-1-(5-phosphoribosyl)-imidazole-4-carboxamide <=> N-(5'-Phospho-D-1'-ribulosylformimino)-5-amino-1-(5''-phospho-D-ribosyl)-4-imidazolecarboxamide (R04640, EC 5.3.1.16). Catalysed by phosphoribosylformimino-5-aminoimidazole carboxamide ribotide isomerase: Tola_1740.
Step 5: N-(5'-Phospho-D-1'-ribulosylformimino)-5-amino-1-(5''-phospho-D-ribosyl)-4-imidazolecarboxamide <=> D-erythro-1-(Imidazol-4-yl)glycerol 3-phosphate. N-(5'-Phospho-D-1'-ribulosylformimino)-5-amino-1-(5''-phospho-D-ribosyl)-4-imidazolecarboxamide + L-Glutamine <=> D-erythro-1-(Imidazol-4-yl)glycerol 3-phosphate + 1-(5'-Phosphoribosyl)-5-amino-4-imidazolecarboxamide + L-Glutamate (R04558, EC 4.3.2.10). Catalysed by imidazole glycerol-phosphate synthase subunit HisF: Tola_1741; imidazole glycerol-phosphate synthase subunit HisH: Tola_1739.
Step 6: D-erythro-1-(Imidazol-4-yl)glycerol 3-phosphate <=> 3-(Imidazol-4-yl)-2-oxopropyl phosphate. D-erythro-1-(Imidazol-4-yl)glycerol 3-phosphate <=> 3-(Imidazol-4-yl)-2-oxopropyl phosphate + H2O (R03457, EC 4.2.1.19). Catalysed by imidazoleglycerol-phosphate dehydratase / histidinol-phosphatase: Tola_1738.
Step 7: 3-(Imidazol-4-yl)-2-oxopropyl phosphate <=> L-Histidinol phosphate. L-Histidinol phosphate + 2-Oxoglutarate <=> 3-(Imidazol-4-yl)-2-oxopropyl phosphate + L-Glutamate (R03243, EC 2.6.1.9). Catalysed by histidinol-phosphate aminotransferase: Tola_1737.
Step 8: L-Histidinol phosphate <=> L-Histidinol. L-Histidinol phosphate + H2O <=> L-Histidinol + Orthophosphate (R03013, EC 3.1.3.15). Catalysed by imidazoleglycerol-phosphate dehydratase / histidinol-phosphatase: Tola_1738.
Step 9: L-Histidinol <=> L-Histidinal. L-Histidinol + NAD+ <=> L-Histidinal + NADH + H+ (R03012, EC 1.1.1.23). Catalysed by histidinol dehydrogenase: Tola_1736.
Step 10: L-Histidinal <=> L-Histidine. L-Histidinal + H2O + NAD+ <=> L-Histidine + NADH + H+ (R01163, EC 1.1.1.23). Catalysed by histidinol dehydrogenase: Tola_1736.

Heme biosynthesis, plants and bacteria, glutamate => heme (module M00121, complete in this genome)
Step 1: L-Glutamate <=> L-Glutamyl-tRNA(Glu). tRNA(Glu) + L-Glutamate + ATP <=> L-Glutamyl-tRNA(Glu) + Diphosphate + AMP (R05578, EC 6.1.1.17). Catalysed by glutamyl-tRNA synthetase: Tola_2357.
Step 2: L-Glutamyl-tRNA(Glu) <=> (S)-4-Amino-5-oxopentanoate. L-Glutamyl-tRNA(Glu) + NADPH + H+ <=> (S)-4-Amino-5-oxopentanoate + tRNA(Glu) + NADP+ (R04109, EC 1.2.1.70). Catalysed by glutamyl-tRNA reductase: Tola_0821.
Step 3: (S)-4-Amino-5-oxopentanoate <=> 5-Aminolevulinate. 5-Aminolevulinate <=> (S)-4-Amino-5-oxopentanoate (R02272, EC 5.4.3.8). Catalysed by glutamate-1-semialdehyde 2,1-aminomutase: Tola_0579.
Step 4: 5-Aminolevulinate <=> Porphobilinogen. 2 5-Aminolevulinate <=> Porphobilinogen + 2 H2O (R00036, EC 4.2.1.24). Catalysed by porphobilinogen synthase: Tola_0330.
Step 5: Porphobilinogen <=> Hydroxymethylbilane. 4 Porphobilinogen + H2O <=> Hydroxymethylbilane + 4 Ammonia (R00084, EC 2.5.1.61). Catalysed by hydroxymethylbilane synthase: Tola_3127.
Step 6: Hydroxymethylbilane <=> Uroporphyrinogen III. Hydroxymethylbilane <=> Uroporphyrinogen III + H2O (R03165, EC 4.2.1.75). Catalysed by uroporphyrinogen-III synthase: Tola_3128.
Step 7: Uroporphyrinogen III <=> Coproporphyrinogen III. Uroporphyrinogen III <=> Coproporphyrinogen III + 4 CO2 (R03197, EC 4.1.1.37). Catalysed by uroporphyrinogen decarboxylase: Tola_2593.
Step 8: Coproporphyrinogen III <=> Protoporphyrinogen IX. Coproporphyrinogen III + 2 S-Adenosyl-L-methionine <=> Protoporphyrinogen IX + 2 CO2 + 2 L-Methionine + 2 5'-Deoxyadenosine (R06895, EC 1.3.98.3). Catalysed by oxygen-independent coproporphyrinogen III oxidase: Tola_0441.
Step 9: Protoporphyrinogen IX <=> Protoporphyrin. Protoporphyrinogen IX + 3 Quinone <=> Protoporphyrin + 3 Hydroquinone (R09489, EC 1.3.5.3). Catalysed by menaquinone-dependent protoporphyrinogen oxidase: Tola_0022.
Step 10: Protoporphyrin <=> Heme. Protoporphyrin + Fe2+ <=> Heme + 2 H+ (R00310, EC 4.98.1.1). Catalysed by protoporphyrin/coproporphyrin ferrochelatase: Tola_2212.

Menaquinone biosynthesis, chorismate (+ polyprenyl-PP) => menaquinol (module M00116, complete in this genome)
Step 1: Chorismate <=> Isochorismate (R01717, EC 5.4.4.2). Catalysed by menaquinone-specific isochorismate synthase: Tola_0434.
Step 2: Isochorismate <=> 2-Succinyl-5-enolpyruvyl-6-hydroxy-3-cyclohexene-1-carboxylate. Isochorismate + 2-Oxoglutarate <=> 2-Succinyl-5-enolpyruvyl-6-hydroxy-3-cyclohexene-1-carboxylate + CO2 (R08165, EC 2.2.1.9). Catalysed by 2-succinyl-5-enolpyruvyl-6-hydroxy-3-cyclohexene-1-carboxylate synthase: Tola_0433.
Step 3: 2-Succinyl-5-enolpyruvyl-6-hydroxy-3-cyclohexene-1-carboxylate <=> (1R,6R)-6-Hydroxy-2-succinylcyclohexa-2,4-diene-1-carboxylate. 2-Succinyl-5-enolpyruvyl-6-hydroxy-3-cyclohexene-1-carboxylate <=> (1R,6R)-6-Hydroxy-2-succinylcyclohexa-2,4-diene-1-carboxylate + Pyruvate (R08166, EC 4.2.99.20). Catalysed by 2-succinyl-6-hydroxy-2,4-cyclohexadiene-1-carboxylate synthase: Tola_0432.
Step 4: (1R,6R)-6-Hydroxy-2-succinylcyclohexa-2,4-diene-1-carboxylate <=> 2-Succinylbenzoate. 2-Succinylbenzoate + H2O <=> (1R,6R)-6-Hydroxy-2-succinylcyclohexa-2,4-diene-1-carboxylate (R04031, EC 4.2.1.113). Catalysed by o-succinylbenzoate synthase: Tola_0430.
Step 5: 2-Succinylbenzoate <=> 2-Succinylbenzoyl-CoA. ATP + 2-Succinylbenzoate + CoA <=> AMP + Diphosphate + 2-Succinylbenzoyl-CoA (R04030, EC 6.2.1.26). Catalysed by o-succinylbenzoate---CoA ligase: Tola_0429.
Step 6: 2-Succinylbenzoyl-CoA <=> 1,4-Dihydroxy-2-naphthoyl-CoA. 2-Succinylbenzoyl-CoA <=> 1,4-Dihydroxy-2-naphthoyl-CoA + H2O (R07263, EC 4.1.3.36). Catalysed by naphthoate synthase: Tola_0431.
Step 7: 1,4-Dihydroxy-2-naphthoyl-CoA <=> 1,4-Dihydroxy-2-naphthoate. 1,4-Dihydroxy-2-naphthoyl-CoA + H2O <=> 1,4-Dihydroxy-2-naphthoate + CoA (R07262, EC 3.1.2.28). Catalysed by 1,4-dihydroxy-2-naphthoyl-CoA hydrolase: Tola_0598.
Step 8: 1,4-Dihydroxy-2-naphthoate + all-trans-Polyprenyl diphosphate <=> Demethylmenaquinol. all-trans-Polyprenyl diphosphate + 1,4-Dihydroxy-2-naphthoate <=> Demethylmenaquinol + Diphosphate + CO2 (R10757, EC 2.5.1.74). Catalysed by 1,4-dihydroxy-2-naphthoate polyprenyltransferase: Tola_0435.
Step 9: Demethylmenaquinol <=> Menaquinol. Demethylmenaquinol + S-Adenosyl-L-methionine <=> Menaquinol + S-Adenosyl-L-homocysteine (R09736, EC 2.1.1.163). Catalysed by demethylmenaquinone methyltransferase / 2-methoxy-6-polyprenyl-1,4-benzoquinol methylase: Tola_0333.

Ubiquinone biosynthesis, prokaryotes, chorismate (+ polyprenyl-PP) => ubiquinol (module M00117, complete in this genome)
Step 1: Chorismate <=> 4-Hydroxybenzoate. 4-Hydroxybenzoate + Pyruvate <=> Chorismate (R01302, EC 4.1.3.40). Catalysed by chorismate lyase: Tola_0144.
Step 2: 4-Hydroxybenzoate + all-trans-Polyprenyl diphosphate <=> 4-Hydroxy-3-polyprenylbenzoate. all-trans-Polyprenyl diphosphate + 4-Hydroxybenzoate <=> 4-Hydroxy-3-polyprenylbenzoate + Diphosphate (R05000, EC 2.5.1.39). Catalysed by 4-hydroxybenzoate polyprenyltransferase: Tola_0145.
Step 3: 4-Hydroxy-3-polyprenylbenzoate <=> 2-Polyprenylphenol. 2-Polyprenylphenol + CO2 <=> 4-Hydroxy-3-polyprenylbenzoate (R04985, EC 4.1.1.98). Catalysed by 4-hydroxy-3-polyprenylbenzoate decarboxylase: Tola_2975; flavin prenyltransferase: Tola_2539.
Step 4: 2-Polyprenylphenol <=> 2-Polyprenyl-6-hydroxyphenol. 2-Polyprenylphenol + NADPH + H+ + Oxygen <=> 2-Polyprenyl-6-hydroxyphenol + NADP+ + H2O (R08768, EC 1.14.13.240). Catalysed by 2-polyprenylphenol 6-hydroxylase: Tola_0930.
Step 5: 2-Polyprenyl-6-hydroxyphenol <=> 2-Polyprenyl-6-methoxyphenol. 2-Polyprenyl-6-hydroxyphenol + S-Adenosyl-L-methionine <=> 2-Polyprenyl-6-methoxyphenol + S-Adenosyl-L-homocysteine (R08769, EC 2.1.1.222). Catalysed by 2-polyprenyl-6-hydroxyphenyl methylase / 3-demethylubiquinone-9 3-methyltransferase: Tola_1431.
Step 6: 2-Polyprenyl-6-methoxyphenol <=> 2-Methoxy-6-all-trans-polyprenyl-1,4-benzoquinol. 2-Polyprenyl-6-methoxyphenol + Oxygen <=> 2-Methoxy-6-all-trans-polyprenyl-1,4-benzoquinol + H2O (R12658, EC 1.14.13.-). Catalysed by 2-octaprenyl-6-methoxyphenol hydroxylase: Tola_0929.
Step 7: 2-Methoxy-6-all-trans-polyprenyl-1,4-benzoquinol <=> 5-Methoxy-2-methyl-3-(all-trans-polyprenyl)benzene-1,4-diol. S-Adenosyl-L-methionine + 2-Methoxy-6-all-trans-polyprenyl-1,4-benzoquinol <=> S-Adenosyl-L-homocysteine + 5-Methoxy-2-methyl-3-(all-trans-polyprenyl)benzene-1,4-diol (R09737, EC 2.1.1.201). Catalysed by demethylmenaquinone methyltransferase / 2-methoxy-6-polyprenyl-1,4-benzoquinol methylase: Tola_0333.
Step 8: 5-Methoxy-2-methyl-3-(all-trans-polyprenyl)benzene-1,4-diol <=> 3-Demethylubiquinol. 5-Methoxy-2-methyl-3-(all-trans-polyprenyl)benzene-1,4-diol + Reduced acceptor + Oxygen <=> 3-Demethylubiquinol + Acceptor + H2O (R12067, EC 1.14.99.60). Catalysed by 3-demethoxyubiquinol 3-hydroxylase: Tola_0788.
Step 9: 3-Demethylubiquinol <=> Ubiquinol. S-Adenosyl-L-methionine + 3-Demethylubiquinol <=> S-Adenosyl-L-homocysteine + Ubiquinol (R12657, EC 2.1.1.64). Catalysed by 2-polyprenyl-6-hydroxyphenyl methylase / 3-demethylubiquinone-9 3-methyltransferase: Tola_1431.

Riboflavin biosynthesis, plants and bacteria, GTP => riboflavin/FMN/FAD (module M00125, complete in this genome)
Step 1: GTP <=> 2,5-Diamino-6-(5-phospho-D-ribosylamino)pyrimidin-4(3H)-one. GTP + 4 H2O <=> Formate + 2,5-Diamino-6-(5-phospho-D-ribosylamino)pyrimidin-4(3H)-one + 2 Orthophosphate (R00425, EC 3.5.4.25). Catalysed by GTP cyclohydrolase II: Tola_1268; 3,4-dihydroxy 2-butanone 4-phosphate synthase / GTP cyclohydrolase II: Tola_1828, Tola_2523.
Step 2: 2,5-Diamino-6-(5-phospho-D-ribosylamino)pyrimidin-4(3H)-one <=> 5-Amino-6-(5'-phosphoribosylamino)uracil. 2,5-Diamino-6-(5-phospho-D-ribosylamino)pyrimidin-4(3H)-one + H2O <=> 5-Amino-6-(5'-phosphoribosylamino)uracil + Ammonia (R03459, EC 3.5.4.26). Catalysed by diaminohydroxyphosphoribosylaminopyrimidine deaminase / 5-amino-6-(5-phosphoribosylamino)uracil reductase: Tola_2525.
Step 3: 5-Amino-6-(5'-phosphoribosylamino)uracil <=> 5-Amino-6-(5'-phospho-D-ribitylamino)uracil. 5-Amino-6-(5'-phospho-D-ribitylamino)uracil + NADP+ <=> 5-Amino-6-(5'-phosphoribosylamino)uracil + NADPH + H+ (R03458, EC 1.1.1.193). Catalysed by diaminohydroxyphosphoribosylaminopyrimidine deaminase / 5-amino-6-(5-phosphoribosylamino)uracil reductase: Tola_2525.
Step 4: 5-Amino-6-(5'-phospho-D-ribitylamino)uracil <=> 5-Amino-6-(1-D-ribitylamino)uracil. 5-Amino-6-(5'-phospho-D-ribitylamino)uracil + H2O <=> 5-Amino-6-(1-D-ribitylamino)uracil + Orthophosphate (R07280, EC 3.1.3.104). Catalysed by FMN hydrolase / 5-amino-6-(5-phospho-D-ribitylamino)uracil phosphatase: Tola_0235.
Step 5: New starting compound: D-Ribulose 5-phosphate <=> L-3,4-Dihydroxybutan-2-one 4-phosphate. D-Ribulose 5-phosphate <=> L-3,4-Dihydroxybutan-2-one 4-phosphate + Formate (R07281, EC 4.1.99.12). Catalysed by 3,4-dihydroxy 2-butanone 4-phosphate synthase: Tola_1102; 3,4-dihydroxy 2-butanone 4-phosphate synthase / GTP cyclohydrolase II: Tola_1828, Tola_2523.
Step 6: 5-Amino-6-(1-D-ribitylamino)uracil + L-3,4-Dihydroxybutan-2-one 4-phosphate <=> 6,7-Dimethyl-8-(D-ribityl)lumazine. 5-Amino-6-(1-D-ribitylamino)uracil + L-3,4-Dihydroxybutan-2-one 4-phosphate <=> 6,7-Dimethyl-8-(D-ribityl)lumazine + 2 H2O + Orthophosphate (R04457, EC 2.5.1.78). Catalysed by 6,7-dimethyl-8-ribityllumazine synthase: Tola_2522.
Step 7: 6,7-Dimethyl-8-(D-ribityl)lumazine <=> Riboflavin. Reaction R00066. No gene is listed for this step.
Step 8: Riboflavin <=> FMN. ATP + Riboflavin <=> ADP + FMN (R00549, EC 2.7.1.26). Catalysed by riboflavin kinase / FMN adenylyltransferase: Tola_2955.
Step 9: FMN <=> FAD. ATP + FMN <=> Diphosphate + FAD (R00161, EC 2.7.7.2). Catalysed by riboflavin kinase / FMN adenylyltransferase: Tola_2955.

Siroheme biosynthesis, glutamyl-tRNA => siroheme (module M00846, complete in this genome)
Step 1: L-Glutamyl-tRNA(Glu) <=> (S)-4-Amino-5-oxopentanoate. Reaction R04109 (Tola_0821), as in step 2 of module M00121.
Step 2: (S)-4-Amino-5-oxopentanoate <=> 5-Aminolevulinate. Reaction R02272 (Tola_0579), as in step 3 of module M00121.
Step 3: 5-Aminolevulinate <=> Porphobilinogen. Reaction R00036 (Tola_0330), as in step 4 of module M00121.
Step 4: Porphobilinogen <=> Hydroxymethylbilane. Reaction R00084 (Tola_3127), as in step 5 of module M00121.
Step 5: Hydroxymethylbilane <=> Uroporphyrinogen III. Reaction R03165 (Tola_3128), as in step 6 of module M00121.
Step 6: Uroporphyrinogen III <=> Precorrin 2. 2 S-Adenosyl-L-methionine + Uroporphyrinogen III <=> 2 S-Adenosyl-L-homocysteine + Precorrin 2 (R03194, EC 2.1.1.107). Catalysed by uroporphyrin-III C-methyltransferase / precorrin-2 dehydrogenase / sirohydrochlorin ferrochelatase: Tola_2546; uroporphyrin-III C-methyltransferase: Tola_3129.
Step 7: Precorrin 2 <=> Sirohydrochlorin. Precorrin 2 + NAD+ <=> Sirohydrochlorin + NADH + H+ (R03947, EC 1.3.1.76). Catalysed by uroporphyrin-III C-methyltransferase / precorrin-2 dehydrogenase / sirohydrochlorin ferrochelatase: Tola_2546.
Step 8: Sirohydrochlorin <=> Siroheme. Siroheme + 2 H+ <=> Fe2+ + Sirohydrochlorin (R02864, EC 4.99.1.4). Catalysed by uroporphyrin-III C-methyltransferase / precorrin-2 dehydrogenase / sirohydrochlorin ferrochelatase: Tola_2546.

Ubiquinone biosynthesis, O2-independent, prokaryotes, chorismate (+ polyprenyl-PP) => ubiquinol (module M00989, complete in this genome)
Step 1: Chorismate <=> 4-Hydroxybenzoate. Reaction R01302 (Tola_0144), as in step 1 of module M00117.
Step 2: 4-Hydroxybenzoate + all-trans-Polyprenyl diphosphate <=> 4-Hydroxy-3-polyprenylbenzoate. Reaction R05000 (Tola_0145), as in step 2 of module M00117.
Step 3: 4-Hydroxy-3-polyprenylbenzoate <=> 2-Polyprenylphenol. Reaction R04985 (Tola_2975, Tola_2539), as in step 3 of module M00117.
Step 4: 2-Polyprenylphenol <=> 2-Polyprenyl-6-hydroxyphenol. 2-Polyprenylphenol + Prephenate + Acceptor <=> 2-Polyprenyl-6-hydroxyphenol + Phenylpyruvate + CO2 + Reduced acceptor (R13439, EC 1.97.1.15). Catalysed by 2-(all-trans-polyprenyl)phenol 6-hydroxylase (prephenate) UbiU: Tola_2023; 2-(all-trans-polyprenyl)phenol 6-hydroxylase (prephenate) UbiV: Tola_2024.
Step 5: 2-Polyprenyl-6-hydroxyphenol <=> 2-Polyprenyl-6-methoxyphenol. Reaction R08769 (Tola_1431), as in step 5 of module M00117.
Step 6: 2-Polyprenyl-6-methoxyphenol <=> 2-Methoxy-6-all-trans-polyprenyl-1,4-benzoquinol. 2-Polyprenyl-6-methoxyphenol + Prephenate + Acceptor <=> 2-Methoxy-6-all-trans-polyprenyl-1,4-benzoquinol + Phenylpyruvate + CO2 + Reduced acceptor (R13440, EC 1.97.1.15). Catalysed by 2-(all-trans-polyprenyl)phenol 6-hydroxylase (prephenate) UbiU: Tola_2023; 2-(all-trans-polyprenyl)phenol 6-hydroxylase (prephenate) UbiV: Tola_2024.
Step 7: 2-Methoxy-6-all-trans-polyprenyl-1,4-benzoquinol <=> 5-Methoxy-2-methyl-3-(all-trans-polyprenyl)benzene-1,4-diol. Reaction R09737 (Tola_0333), as in step 7 of module M00117.
Step 8: 5-Methoxy-2-methyl-3-(all-trans-polyprenyl)benzene-1,4-diol <=> 3-Demethylubiquinol. 5-Methoxy-2-methyl-3-(all-trans-polyprenyl)benzene-1,4-diol + Prephenate + Acceptor <=> 3-Demethylubiquinol + Phenylpyruvate + CO2 + Reduced acceptor (R13441, EC 1.97.1.15). Catalysed by 2-(all-trans-polyprenyl)phenol 6-hydroxylase (prephenate) UbiU: Tola_2023; 2-(all-trans-polyprenyl)phenol 6-hydroxylase (prephenate) UbiV: Tola_2024.
Step 9: 3-Demethylubiquinol <=> Ubiquinol. Reaction R12657 (Tola_1431), as in step 9 of module M00117.

Tryptophan biosynthesis, chorismate => tryptophan (module M00023, complete in this genome)
Step 1: Chorismate <=> Anthranilate. Chorismate + Ammonia <=> Anthranilate + Pyruvate + H2O (R00985, EC 4.1.3.27). Catalysed by anthranilate synthase component I: Tola_0944; anthranilate synthase component II: Tola_0943. Alternatively: Chorismate + L-Glutamine <=> Anthranilate + Pyruvate + L-Glutamate (R00986, EC 4.1.3.27). Catalysed by anthranilate synthase component I: Tola_0944; anthranilate synthase component II: Tola_0943.
Step 2: Anthranilate <=> N-(5-Phospho-D-ribosyl)anthranilate. N-(5-Phospho-D-ribosyl)anthranilate + Diphosphate <=> Anthranilate + 5-Phospho-alpha-D-ribose 1-diphosphate (R01073, EC 2.4.2.18). Catalysed by anthranilate phosphoribosyltransferase: Tola_0942.
Step 3: N-(5-Phospho-D-ribosyl)anthranilate <=> 1-(2-Carboxyphenylamino)-1-deoxy-D-ribulose 5-phosphate (R03509, EC 5.3.1.24). Catalysed by indole-3-glycerol phosphate synthase / phosphoribosylanthranilate isomerase: Tola_0941.
Step 4: 1-(2-Carboxyphenylamino)-1-deoxy-D-ribulose 5-phosphate <=> Indoleglycerol phosphate. 1-(2-Carboxyphenylamino)-1-deoxy-D-ribulose 5-phosphate <=> Indoleglycerol phosphate + CO2 + H2O (R03508, EC 4.1.1.48). Catalysed by indole-3-glycerol phosphate synthase / phosphoribosylanthranilate isomerase: Tola_0941.
Step 5: Indoleglycerol phosphate <=> L-Tryptophan. L-Serine + Indoleglycerol phosphate <=> L-Tryptophan + D-Glyceraldehyde 3-phosphate + H2O (R02722, EC 4.2.1.20). Catalysed by tryptophan synthase alpha chain: Tola_0939; tryptophan synthase beta chain: Tola_0940.

Threonine biosynthesis, aspartate => homoserine => threonine (module M00018, complete in this genome)
Step 1: L-Aspartate <=> 4-Phospho-L-aspartate. ATP + L-Aspartate <=> ADP + 4-Phospho-L-aspartate (R00480, EC 2.7.2.4). Catalysed by aspartate kinase: Tola_2151; bifunctional aspartokinase / homoserine dehydrogenase 1: Tola_0621; bifunctional aspartokinase / homoserine dehydrogenase 2: Tola_0129.
Step 2: 4-Phospho-L-aspartate <=> L-Aspartate 4-semialdehyde. L-Aspartate 4-semialdehyde + Orthophosphate + NADP+ <=> 4-Phospho-L-aspartate + NADPH + H+ (R02291, EC 1.2.1.11). Catalysed by aspartate-semialdehyde dehydrogenase: Tola_0884.
Step 3: L-Aspartate 4-semialdehyde <=> L-Homoserine. L-Homoserine + NAD+ <=> L-Aspartate 4-semialdehyde + NADH + H+ (R01773, EC 1.1.1.3). Catalysed by bifunctional aspartokinase / homoserine dehydrogenase 1: Tola_0621; bifunctional aspartokinase / homoserine dehydrogenase 2: Tola_0129. Alternatively: L-Homoserine + NADP+ <=> L-Aspartate 4-semialdehyde + NADPH + H+ (R01775, EC 1.1.1.3). Catalysed by bifunctional aspartokinase / homoserine dehydrogenase 1: Tola_0621; bifunctional aspartokinase / homoserine dehydrogenase 2: Tola_0129.
Step 4: L-Homoserine <=> O-Phospho-L-homoserine. ATP + L-Homoserine <=> ADP + O-Phospho-L-homoserine (R01771, EC 2.7.1.39). Catalysed by homoserine kinase: Tola_0622.
Step 5: O-Phospho-L-homoserine <=> L-Threonine. O-Phospho-L-homoserine + H2O <=> L-Threonine + Orthophosphate (R01466, EC 4.2.3.1). Catalysed by threonine synthase: Tola_0623.

Shikimate pathway, phosphoenolpyruvate + erythrose-4P => chorismate (module M00022, complete in this genome)
Step 1: Phosphoenolpyruvate + D-Erythrose 4-phosphate <=> 2-Dehydro-3-deoxy-D-arabino-heptonate 7-phosphate. Reaction R01826. No gene is listed for this step.
Step 2: 2-Dehydro-3-deoxy-D-arabino-heptonate 7-phosphate <=> 3-Dehydroquinate. 2-Dehydro-3-deoxy-D-arabino-heptonate 7-phosphate <=> 3-Dehydroquinate + Orthophosphate (R03083, EC 4.2.3.4). Catalysed by 3-dehydroquinate synthase: Tola_2616.
Step 3: 3-Dehydroquinate <=> 3-Dehydroshikimate. 3-Dehydroquinate <=> 3-Dehydroshikimate + H2O (R03084, EC 4.2.1.10). Catalysed by 3-dehydroquinate dehydratase II: Tola_2528.
Step 4: 3-Dehydroshikimate <=> Shikimate. Reaction R02413. No gene is listed for this step.
Step 5: Shikimate <=> Shikimate 3-phosphate. ATP + Shikimate <=> ADP + Shikimate 3-phosphate (R02412, EC 2.7.1.71). Catalysed by shikimate kinase: Tola_2617.
Step 6: Shikimate 3-phosphate <=> 5-O-(1-Carboxyvinyl)-3-phosphoshikimate. Phosphoenolpyruvate + Shikimate 3-phosphate <=> Orthophosphate + 5-O-(1-Carboxyvinyl)-3-phosphoshikimate (R03460, EC 2.5.1.19). Catalysed by 3-phosphoshikimate 1-carboxyvinyltransferase: Tola_1365.
Step 7: 5-O-(1-Carboxyvinyl)-3-phosphoshikimate <=> Chorismate. 5-O-(1-Carboxyvinyl)-3-phosphoshikimate <=> Chorismate + Orthophosphate (R01714, EC 4.2.3.5). Catalysed by chorismate synthase: Tola_2179.

Pantothenate biosynthesis, valine/L-aspartate => pantothenate (module M00119, complete in this genome)
Step 1: L-Valine <=> 3-Methyl-2-oxobutanoic acid. Reaction R01214 (Tola_3092), as in step 5 of module M00019.
Step 2: 3-Methyl-2-oxobutanoic acid <=> 2-Dehydropantoate. 5,10-Methylenetetrahydrofolate + 3-Methyl-2-oxobutanoic acid + H2O <=> Tetrahydrofolate + 2-Dehydropantoate (R01226, EC 2.1.2.11). Catalysed by 3-methyl-2-oxobutanoate hydroxymethyltransferase: Tola_2302.
Step 3: 2-Dehydropantoate <=> (R)-Pantoate. (R)-Pantoate + NADP+ <=> 2-Dehydropantoate + NADPH + H+ (R02472, EC 1.1.1.169). Catalysed by 2-dehydropantoate 2-reductase: Tola_0794.
Step 4: New starting compound: L-Aspartate <=> beta-Alanine. L-Aspartate <=> beta-Alanine + CO2 (R00489, EC 4.1.1.11). Catalysed by aspartate 1-decarboxylase: Tola_2304.
Step 5: (R)-Pantoate + beta-Alanine <=> Pantothenate. ATP + (R)-Pantoate + beta-Alanine <=> AMP + Diphosphate + Pantothenate (R02473, EC 6.3.2.1). Catalysed by pantoate--beta-alanine ligase: Tola_2303.

Leucine biosynthesis, 2-oxoisovalerate => 2-oxoisocaproate (module M00432, complete in this genome)
Step 1: 3-Methyl-2-oxobutanoic acid + Acetyl-CoA <=> alpha-Isopropylmalate. alpha-Isopropylmalate + CoA <=> Acetyl-CoA + 3-Methyl-2-oxobutanoic acid + H2O (R01213, EC 2.3.3.13). Catalysed by 2-isopropylmalate synthase: Tola_0682.
Step 2: alpha-Isopropylmalate <=> (2R,3S)-3-Isopropylmalate. alpha-Isopropylmalate <=> 2-Isopropylmaleate + H2O (R03968, EC 4.2.1.33). Catalysed by 3-isopropylmalate/(R)-2-methylmalate dehydratase large subunit: Tola_0680; 3-isopropylmalate/(R)-2-methylmalate dehydratase small subunit: Tola_0679. Then: (2R,3S)-3-Isopropylmalate <=> 2-Isopropylmaleate + H2O (R04001, EC 4.2.1.33). Catalysed by 3-isopropylmalate/(R)-2-methylmalate dehydratase large subunit: Tola_0680; 3-isopropylmalate/(R)-2-methylmalate dehydratase small subunit: Tola_0679.
Step 3: (2R,3S)-3-Isopropylmalate => 4-Methyl-2-oxopentanoate. (2R,3S)-3-Isopropylmalate + NAD+ <=> (2S)-2-Isopropyl-3-oxosuccinate + NADH + H+ (R04426, EC 1.1.1.85). Catalysed by 3-isopropylmalate dehydrogenase: Tola_0681. Then: 4-Methyl-2-oxopentanoate + CO2 <=> (2S)-2-Isopropyl-3-oxosuccinate (R01652). Non-enzymatic.

dTDP-L-Rha biosynthesis, Glc-1P => dTDP-L-Rha (module M00793, complete in this genome)
Step 1: D-Glucose 1-phosphate <=> dTDP-glucose. dTTP + D-Glucose 1-phosphate <=> Diphosphate + dTDP-glucose (R02328, EC 2.7.7.24). Catalysed by glucose-1-phosphate thymidylyltransferase: Tola_2041.
Step 2: dTDP-glucose <=> dTDP-4-oxo-6-deoxy-D-glucose. dTDP-glucose <=> dTDP-4-oxo-6-deoxy-D-glucose + H2O (R06513, EC 4.2.1.46). Catalysed by dTDP-glucose 4,6-dehydratase: Tola_2039.
Step 3: dTDP-4-oxo-6-deoxy-D-glucose <=> dTDP-4-dehydro-beta-L-rhamnose (R06514, EC 5.1.3.13). Catalysed by dTDP-4-dehydrorhamnose 3,5-epimerase: Tola_2040.
Step 4: dTDP-4-dehydro-beta-L-rhamnose <=> dTDP-L-rhamnose. dTDP-L-rhamnose + NADP+ <=> dTDP-4-dehydro-beta-L-rhamnose + NADPH + H+ (R02777, EC 1.1.1.133). Catalysed by dTDP-4-dehydrorhamnose reductase: Tola_2042.

Phenylalanine biosynthesis, chorismate => phenylpyruvate => phenylalanine (module M00024, complete in this genome)
Step 1: Chorismate <=> Prephenate (R01715, EC 5.4.99.5). Catalysed by chorismate mutase / prephenate dehydratase: Tola_1543; chorismate mutase / prephenate dehydrogenase: Tola_1377.
Step 2: Prephenate <=> Phenylpyruvate. Prephenate <=> Phenylpyruvate + H2O + CO2 (R01373, EC 4.2.1.51). Catalysed by chorismate mutase / prephenate dehydratase: Tola_1543.
Step 3: Phenylpyruvate <=> L-Phenylalanine. L-Phenylalanine + 2-Oxoglutarate <=> Phenylpyruvate + L-Glutamate (R00694, EC 2.6.1.57, 2.6.1.9). Catalysed by histidinol-phosphate aminotransferase: Tola_1737; aromatic-amino-acid transaminase: Tola_1467, Tola_1524.

Cysteine biosynthesis, serine => cysteine (module M00021, complete in this genome)
Step 1: L-Serine <=> O-Acetyl-L-serine. L-Serine + Acetyl-CoA <=> O-Acetyl-L-serine + CoA (R00586, EC 2.3.1.30). Catalysed by serine O-acetyltransferase: Tola_2761.
Step 2: O-Acetyl-L-serine + Hydrogen sulfide <=> L-Cysteine. O-Acetyl-L-serine + Hydrogen sulfide <=> L-Cysteine + Acetate (R00897, EC 2.5.1.47). Catalysed by cysteine synthase: Tola_0627.

C5 isoprenoid biosynthesis, non-mevalonate pathway (module M00096, partly present)
Step 1: D-Glyceraldehyde 3-phosphate + Pyruvate <=> 1-Deoxy-D-xylulose 5-phosphate. Pyruvate + D-Glyceraldehyde 3-phosphate <=> 1-Deoxy-D-xylulose 5-phosphate + CO2 (R05636, EC 2.2.1.7). Catalysed by 1-deoxy-D-xylulose-5-phosphate synthase: Tola_2505.
Step 2: 1-Deoxy-D-xylulose 5-phosphate <=> 2-C-Methyl-D-erythritol 4-phosphate. 2-C-Methyl-D-erythritol 4-phosphate + NADP+ <=> 1-Deoxy-D-xylulose 5-phosphate + NADPH + H+ (R05688, EC 1.1.1.267). Catalysed by 1-deoxy-D-xylulose-5-phosphate reductoisomerase: Tola_2105.
Step 3: 2-C-Methyl-D-erythritol 4-phosphate <=> 4-(Cytidine 5'-diphospho)-2-C-methyl-D-erythritol. 2-C-Methyl-D-erythritol 4-phosphate + CTP <=> 4-(Cytidine 5'-diphospho)-2-C-methyl-D-erythritol + Diphosphate (R05633, EC 2.7.7.60). Catalysed by 2-C-methyl-D-erythritol 4-phosphate cytidylyltransferase: Tola_2740.
Step 4: 4-(Cytidine 5'-diphospho)-2-C-methyl-D-erythritol <=> 2-Phospho-4-(cytidine 5'-diphospho)-2-C-methyl-D-erythritol. 4-(Cytidine 5'-diphospho)-2-C-methyl-D-erythritol + ATP <=> 2-Phospho-4-(cytidine 5'-diphospho)-2-C-methyl-D-erythritol + ADP (R05634, EC 2.7.1.148). Catalysed by 4-diphosphocytidyl-2-C-methyl-D-erythritol kinase: Tola_0819.
Step 5: 2-Phospho-4-(cytidine 5'-diphospho)-2-C-methyl-D-erythritol <=> 2-C-Methyl-D-erythritol 2,4-cyclodiphosphate. 2-Phospho-4-(cytidine 5'-diphospho)-2-C-methyl-D-erythritol <=> 2-C-Methyl-D-erythritol 2,4-cyclodiphosphate + CMP (R05637, EC 4.6.1.12). Catalysed by 2-C-methyl-D-erythritol 2,4-cyclodiphosphate synthase: Tola_2739.
Step 6: 2-C-Methyl-D-erythritol 2,4-cyclodiphosphate <=> 1-Hydroxy-2-methyl-2-butenyl 4-diphosphate. 2-C-Methyl-D-erythritol 2,4-cyclodiphosphate + 2 Reduced ferredoxin <=> 1-Hydroxy-2-methyl-2-butenyl 4-diphosphate + H2O + 2 Oxidized ferredoxin (R08689, EC 1.17.7.1). Catalysed by (E)-4-hydroxy-3-methylbut-2-enyl-diphosphate synthase: Tola_0888. Alternatively: 1-Hydroxy-2-methyl-2-butenyl 4-diphosphate + H2O + Oxidized flavodoxin <=> 2-C-Methyl-D-erythritol 2,4-cyclodiphosphate + Reduced flavodoxin (R10859, EC 1.17.7.3). Catalysed by (E)-4-hydroxy-3-methylbut-2-enyl-diphosphate synthase: Tola_0888.
Step 7: 1-Hydroxy-2-methyl-2-butenyl 4-diphosphate <=> Isopentenyl diphosphate. 1-Hydroxy-2-methyl-2-butenyl 4-diphosphate + 2 Reduced ferredoxin + 2 H+ <=> Isopentenyl diphosphate + 2 Oxidized ferredoxin + H2O (R05884, EC 1.17.7.4). Catalysed by 4-hydroxy-3-methylbut-2-en-1-yl diphosphate reductase: Tola_2952.
Step 8: Isopentenyl diphosphate <=> Dimethylallyl diphosphate. Reaction R01123. No gene is listed for this step.

Lysine biosynthesis, DAP aminotransferase pathway, aspartate => lysine (module M00527, partly present)
Step 1: L-Aspartate <=> 4-Phospho-L-aspartate. Reaction R00480 (Tola_2151, Tola_0621, Tola_0129), as in step 1 of module M00018.
Step 2: 4-Phospho-L-aspartate <=> L-Aspartate 4-semialdehyde. Reaction R02291 (Tola_0884), as in step 2 of module M00018.
Step 3: L-Aspartate 4-semialdehyde <=> (2S,4S)-4-Hydroxy-2,3,4,5-tetrahydrodipicolinate. Reaction R10147. No gene is listed for this step.
Step 4: (2S,4S)-4-Hydroxy-2,3,4,5-tetrahydrodipicolinate <=> 2,3,4,5-Tetrahydrodipicolinate. 2,3,4,5-Tetrahydrodipicolinate + NAD+ + H2O <=> (2S,4S)-4-Hydroxy-2,3,4,5-tetrahydrodipicolinate + NADH + H+ (R04198, EC 1.17.1.8). Catalysed by 4-hydroxy-tetrahydrodipicolinate reductase: Tola_1025. Alternatively: 2,3,4,5-Tetrahydrodipicolinate + NADP+ + H2O <=> (2S,4S)-4-Hydroxy-2,3,4,5-tetrahydrodipicolinate + NADPH + H+ (R04199, EC 1.17.1.8). Catalysed by 4-hydroxy-tetrahydrodipicolinate reductase: Tola_1025.
Step 5: 2,3,4,5-Tetrahydrodipicolinate <=> LL-2,6-Diaminoheptanedioate. Reaction R07613. No gene is listed for this step.
Step 6: LL-2,6-Diaminoheptanedioate <=> meso-2,6-Diaminoheptanedioate (R02735, EC 5.1.1.7). Catalysed by diaminopimelate epimerase: Tola_3121.
Step 7: meso-2,6-Diaminoheptanedioate <=> L-Lysine. meso-2,6-Diaminoheptanedioate <=> L-Lysine + CO2 (R00451, EC 4.1.1.20). Catalysed by diaminopimelate decarboxylase: Tola_3122.

Ornithine-ammonia cycle (module M00978, partly present)
Step 1: Ammonia <=> L-Glutamine. ATP + L-Glutamate + Ammonia <=> ADP + Orthophosphate + L-Glutamine (R00253, EC 6.3.1.2). Catalysed by glutamine synthetase: Tola_0459.
Step 2: L-Glutamine <=> Carbamoyl phosphate. 2 ATP + L-Glutamine + HCO3- + H2O <=> 2 ADP + Orthophosphate + L-Glutamate + Carbamoyl phosphate (R00575, EC 6.3.5.5). Catalysed by carbamoyl-phosphate synthase large subunit: Tola_1027; carbamoyl-phosphate synthase small subunit: Tola_1026.
Step 3: Carbamoyl phosphate <=> L-Citrulline. Carbamoyl phosphate + L-Ornithine <=> Orthophosphate + L-Citrulline (R01398, EC 2.1.3.3). Catalysed by ornithine carbamoyltransferase: Tola_2458.
Step 4: L-Citrulline <=> N-(L-Arginino)succinate. ATP + L-Citrulline + L-Aspartate <=> AMP + Diphosphate + N-(L-Arginino)succinate (R01954, EC 6.3.4.5). Catalysed by argininosuccinate synthase: Tola_1484.
Step 5: N-(L-Arginino)succinate <=> L-Arginine. N-(L-Arginino)succinate <=> Fumarate + L-Arginine (R01086, EC 4.3.2.1). Catalysed by argininosuccinate lyase: Tola_0097.
Step 6: L-Arginine <=> CO2 + Ammonia. Reaction R13308. No gene is listed for this step.

Glyoxylate cycle (module M00012, partly present)
Step 1: Acetyl-CoA + Oxaloacetate <=> Citrate. Citrate + CoA <=> Acetyl-CoA + H2O + Oxaloacetate (R00351, EC 2.3.3.1). Catalysed by citrate synthase: Tola_2230.
Step 2: Citrate <=> cis-Aconitate. Citrate <=> cis-Aconitate + H2O (R01325, EC 4.2.1.3). Catalysed by aconitate hydratase 2 / 2-methylisocitrate dehydratase: Tola_2562.
Step 3: cis-Aconitate <=> Isocitrate. Isocitrate <=> cis-Aconitate + H2O (R01900, EC 4.2.1.3). Catalysed by aconitate hydratase 2 / 2-methylisocitrate dehydratase: Tola_2562.
Step 4: Isocitrate <=> Glyoxylate. Reaction R00479. No gene is listed for this step.
Step 5: Acetyl-CoA + Glyoxylate => (S)-Malate. Reaction R00472 or R00473 then R10612. No gene is listed for this step.
Step 6: (S)-Malate <=> Oxaloacetate. (S)-Malate + NAD+ <=> Oxaloacetate + NADH + H+ (R00342, EC 1.1.1.37). Catalysed by malate dehydrogenase: Tola_2549.

Trehalose biosynthesis, D-glucose-1P => trehalose (module M00565, partly present)
Step 1: D-Glucose 1-phosphate <=> ADP-glucose. ATP + D-Glucose 1-phosphate <=> Diphosphate + ADP-glucose (R00948, EC 2.7.7.27). Catalysed by glucose-1-phosphate adenylyltransferase: Tola_2221, Tola_2629.
Step 2: ADP-glucose <=> Amylose. ADP-glucose + Amylose <=> ADP + Amylose (R02421, EC 2.4.1.21). Catalysed by starch synthase: Tola_2630.
Step 3: Amylose <=> Starch (R02110, EC 2.4.1.18). Catalysed by 1,4-alpha-glucan branching enzyme: Tola_2696.
Step 4: Starch <=> Maltodextrin. Reaction R11261. No gene is listed for this step.
Step 5: Maltodextrin <=> 1-alpha-D-[(1->4)-alpha-D-Glucosyl](n-1)-alpha-D-glucopyranoside. Reaction R01824. No gene is listed for this step.
Step 6: 1-alpha-D-[(1->4)-alpha-D-Glucosyl](n-1)-alpha-D-glucopyranoside <=> alpha,alpha-Trehalose. Reaction R11256. No gene is listed for this step.

C10-C20 isoprenoid biosynthesis, bacteria (module M00364, partly present)
Step 1: Dimethylallyl diphosphate + Isopentenyl diphosphate <=> Geranyl diphosphate. Dimethylallyl diphosphate + Isopentenyl diphosphate <=> Diphosphate + Geranyl diphosphate (R01658, EC 2.5.1.1). Catalysed by farnesyl diphosphate synthase: Tola_2504.
Step 2: Geranyl diphosphate + Isopentenyl diphosphate <=> trans,trans-Farnesyl diphosphate. Geranyl diphosphate + Isopentenyl diphosphate <=> Diphosphate + trans,trans-Farnesyl diphosphate (R02003, EC 2.5.1.10). Catalysed by farnesyl diphosphate synthase: Tola_2504.
Step 3: trans,trans-Farnesyl diphosphate + Isopentenyl diphosphate <=> Geranylgeranyl diphosphate. Reaction R02061. No gene is listed for this step.

Further reactions
* trans,trans-Farnesyl diphosphate <=> Presqualene diphosphate. 2 trans,trans-Farnesyl diphosphate <=> Diphosphate + Presqualene diphosphate (R00702, EC 2.5.1.96). Catalysed by 4,4'-diapophytoene synthase: Tola_2974.
* trans-Anhydromevalonate 5-phosphate <=> Isopentenyl phosphate. trans-Anhydromevalonate 5-phosphate <=> Isopentenyl phosphate + CO2 (R12895, EC 4.1.1.126). Catalysed by flavin prenyltransferase: Tola_2539.
* 2-Phosphoglycolate <=> Glycolate. 2-Phosphoglycolate + H2O <=> Glycolate + Orthophosphate (R01334, EC 3.1.3.18). Catalysed by phosphoglycolate phosphatase: Tola_2199, Tola_2612.
* Glyoxylate + L-Glutamate <=> 2-Oxoglutarate + Glycine. Glycine + 2-Oxoglutarate <=> Glyoxylate + L-Glutamate (R00372, EC 2.6.1.-). Catalysed by 2-aminoadipate transaminase: Tola_0062.
* Glycine <=> L-Serine. 5,10-Methylenetetrahydrofolate + Glycine + H2O <=> Tetrahydrofolate + L-Serine (R00945, EC 2.1.2.1). Catalysed by glycine hydroxymethyltransferase: Tola_2527.
* Hydroxypyruvate <=> D-Glycerate. D-Glycerate + NAD+ <=> Hydroxypyruvate + NADH + H+ (R01388, EC 1.1.1.81). Catalysed by glyoxylate/hydroxypyruvate/2-ketogluconate reductase: Tola_1780, Tola_1794; glyoxylate/hydroxypyruvate reductase: Tola_0642.
